KBase model GCF_001021935.1: Reactions with no subsystem (part 2 of 2)
Organism: Xanthomonas translucens pv. undulosa
213 reactions and 186 genes.

98. 15-methyl-3-hydroxy-hexa-decanoyl-ACP hydro-lyase, EC 4.2.1.0
   15-methyl-3-hydroxy-hexa-decanoyl-ACP -> H2O + 15-methyl-trans-hexa-dec-2-enoyl-ACP  (cytosol)

99. 15-methyl-trans-hexa-dec-2-enoyl-ACP:NADP+ oxidoreductase (A-specific), EC 1.3.1.0
   NADPH + H+ + 15-methyl-trans-hexa-dec-2-enoyl-ACP -> NADP + 15-methyl-hexa-decanoyl-ACP  (cytosol)

100. 4-methyl-3-oxo-pentanoyl-ACP:NADP+ oxidoreductase, EC 1.1.1.0
   NADPH + H+ + 4-methyl-3-oxo-pentanoyl-ACP <-> NADP + 4-methyl-3-hydroxy-pentanoyl-ACP  (cytosol)
   Genes: FD63_RS04315 and FD63_RS10915 and FD63_RS01640

101. 4-methyl-3-oxo-hexanoyl-ACP:NADP+ oxidoreductase, EC 1.1.1.0
   NADPH + H+ + 4-methyl-3-oxo-hexanoyl-ACP <-> NADP + 4-methyl-3-hydroxy-hexanoyl-ACP  (cytosol)
   Genes: FD63_RS04315 and FD63_RS01640 and FD63_RS10915

102. 4-methyl-3-hydroxy-hexanoyl-ACP hydro-lyase, EC 4.2.1.0
   4-methyl-3-hydroxy-hexanoyl-ACP -> H2O + 4-methyl-trans-hex-2-enoyl-ACP  (cytosol)

103. 4-methyl-trans-hex-2-enoyl-ACP:NADP+ oxidoreductase (A-specific), EC 1.3.1.0
   NADPH + H+ + 4-methyl-trans-hex-2-enoyl-ACP -> NADP + 4-methyl-hexanoyl-ACP  (cytosol)

104. 4-methyl-hexanoyl-ACP:malonyl-[acyl-carrier-protein] C-acyltransferase (decarboxylating), EC 2.3.1.0
   Malonyl-acyl-carrierprotein- + 4-methyl-hexanoyl-ACP -> CO2 + ACP + 6-methyl-3-oxo-octanoyl-ACP  (cytosol)
   Genes: FD63_RS10005 and FD63_RS08885 and FD63_RS04305 and FD63_RS04325

105. 6-methyl-3-oxo-octanoyl-ACP:NADP+ oxidoreductase, EC 1.1.1.0
   NADPH + H+ + 6-methyl-3-oxo-octanoyl-ACP <-> NADP + 6-methyl-3-hydroxy-octanoyl-ACP  (cytosol)
   Genes: FD63_RS04315 and FD63_RS10915 and FD63_RS01640

106. 6-methyl-3-hydroxy-octanoyl-ACP hydro-lyase, EC 4.2.1.0
   6-methyl-3-hydroxy-octanoyl-ACP -> H2O + 6-methyl-trans-oct-2-enoyl-ACP  (cytosol)

107. 6-methyl-trans-oct-2-enoyl-ACP:NAD+ oxidoreductase (A-specific), EC 1.3.1.0
   NADH + H+ + 6-methyl-trans-oct-2-enoyl-ACP -> NAD + 6-methyl-octanoyl-ACP  (cytosol)

108. 6-methyl-octanoyl-ACP:malonyl-[acyl-carrier-protein] C-acyltransferase (decarboxylating), EC 2.3.1.0
   Malonyl-acyl-carrierprotein- + 6-methyl-octanoyl-ACP -> CO2 + ACP + 8-methyl-3-oxo-decanoyl-ACP  (cytosol)
   Genes: FD63_RS10005 and FD63_RS04305 and FD63_RS08885 and FD63_RS04325

109. 8-methyl-3-oxo-decanoyl-ACP:NADP+ oxidoreductase, EC 1.1.1.0
   NADPH + H+ + 8-methyl-3-oxo-decanoyl-ACP <-> NADP + 8-methyl-3-hydroxy-decanoyl-ACP  (cytosol)
   Genes: FD63_RS04315 and FD63_RS01640 and FD63_RS10915

110. 8-methyl-3-hydroxy-decanoyl-ACP hydro-lyase, EC 4.2.1.0
   8-methyl-3-hydroxy-decanoyl-ACP -> H2O + 8-methyl-trans-dec-2-enoyl-ACP  (cytosol)

111. 8-methyl-trans-dec-2-enoyl-ACP:NAD+ oxidoreductase (A-specific), EC 1.3.1.0
   NADH + H+ + 8-methyl-trans-dec-2-enoyl-ACP -> NAD + 8-methyl-decanoyl-ACP  (cytosol)

112. 8-methyl-decanoyl-ACP:malonyl-[acyl-carrier-protein] C-acyltransferase (decarboxylating), EC 2.3.1.0
   Malonyl-acyl-carrierprotein- + 8-methyl-decanoyl-ACP -> CO2 + ACP + 10-methyl-3-oxo-dodecanoyl-ACP  (cytosol)
   Genes: FD63_RS10005 and FD63_RS04305 and FD63_RS08885 and FD63_RS04325

113. 10-methyl-3-oxo-dodecanoyl-ACP:NADP+ oxidoreductase, EC 1.1.1.0
   NADPH + H+ + 10-methyl-3-oxo-dodecanoyl-ACP <-> NADP + 10-methyl-3-hydroxy-dodecanoyl-ACP  (cytosol)
   Genes: FD63_RS04315 and FD63_RS01640 and FD63_RS10915

114. 10-methyl-3-hydroxy-dodecanoyl-ACP hydro-lyase, EC 4.2.1.0
   10-methyl-3-hydroxy-dodecanoyl-ACP -> H2O + 10-methyl-trans-dodec-2-enoyl-ACP  (cytosol)

115. 10-methyl-trans-dodec-2-enoyl-ACP:NADP+ oxidoreductase (A-specific), EC 1.3.1.0
   NADPH + H+ + 10-methyl-trans-dodec-2-enoyl-ACP -> NADP + 10-methyl-dodecanoyl-ACP  (cytosol)

116. 10-methyl-dodecanoyl-ACP:malonyl-[acyl-carrier-protein] C-acyltransferase (decarboxylating), EC 2.3.1.0
   Malonyl-acyl-carrierprotein- + 10-methyl-dodecanoyl-ACP -> CO2 + ACP + 12-methyl-3-oxo-tetra-decanoyl-ACP  (cytosol)
   Genes: FD63_RS10005 and FD63_RS04305 and FD63_RS08885 and FD63_RS04325

117. 12-methyl-3-oxo-tetra-decanoyl-ACP:NADP+ oxidoreductase, EC 1.1.1.0
   NADPH + H+ + 12-methyl-3-oxo-tetra-decanoyl-ACP <-> NADP + 12-methyl-3-hydroxy-tetra-decanoyl-ACP  (cytosol)
   Genes: FD63_RS04315 and FD63_RS01640 and FD63_RS10915

118. 12-methyl-3-hydroxy-tetra-decanoyl-ACP hydro-lyase, EC 4.2.1.0
   12-methyl-3-hydroxy-tetra-decanoyl-ACP -> H2O + 12-methyl-trans-tetra-dec-2-enoyl-ACP  (cytosol)

119. 12-methyl-trans-tetra-dec-2-enoyl-ACP:NAD+ oxidoreductase (A-specific), EC 1.3.1.0
   NADH + H+ + 12-methyl-trans-tetra-dec-2-enoyl-ACP -> NAD + 12-methyl-tetra-decanoyl-ACP  (cytosol)

120. 12-methyl-tetra-decanoyl-ACP:malonyl-[acyl-carrier-protein] C-acyltransferase (decarboxylating), EC 2.3.1.0
   Malonyl-acyl-carrierprotein- + 12-methyl-tetra-decanoyl-ACP -> CO2 + ACP + 14-methyl-3-oxo-hexa-decanoyl-ACP  (cytosol)
   Genes: FD63_RS10005 and FD63_RS04305 and FD63_RS08885 and FD63_RS04325

121. 14-methyl-3-oxo-hexa-decanoyl-ACP:NADP+ oxidoreductase, EC 1.1.1.0
   NADPH + H+ + 14-methyl-3-oxo-hexa-decanoyl-ACP <-> NADP + 14-methyl-3-hydroxy-hexa-decanoyl-ACP  (cytosol)
   Genes: FD63_RS04315 and FD63_RS01640 and FD63_RS10915

122. 14-methyl-3-hydroxy-hexa-decanoyl-ACP hydro-lyase, EC 4.2.1.0
   14-methyl-3-hydroxy-hexa-decanoyl-ACP -> H2O + 14-methyl-trans-hexa-dec-2-enoyl-ACP  (cytosol)

123. 14-methyl-trans-hexa-dec-2-enoyl-ACP:NADP+ oxidoreductase (A-specific), EC 1.3.1.0
   NADPH + H+ + 14-methyl-trans-hexa-dec-2-enoyl-ACP -> NADP + 14-methyl-hexa-decanoyl-ACP  (cytosol)

124. isohexadecanoyl-lipoteichoic acid synthesis (n=24), linked, unsubstituted, EC 2.7.8.12
   24 CDPglycerol + Diglucosyl-1,2 diisohexadecanoylglycerol <-> 24 CMP + 24 H+ + Isohexadecanoyllipoteichoic acid (n=24), linked, unsubstituted  (cytosol)
   Genes: FD63_RS02380

125. citrate hydroxymutase, EC 4.2.1.3
   Citrate <-> Isocitrate  (cytosol)
   Genes: FD63_RS10330 and FD63_RS10315

126. DNA replication
   -> DNA replication  (cytosol)
   Genes: FD63_RS08660 and FD63_RS06120 and FD63_RS01985 and FD63_RS10975 and FD63_RS08665 and FD63_RS10640 and FD63_RS02315 and FD63_RS04235 and FD63_RS11750 and FD63_RS11910 and FD63_RS18365 and FD63_RS04345 and FD63_RS10995 and FD63_RS09520 and FD63_RS12430 and FD63_RS00010 and FD63_RS02270 and FD63_RS11010 and FD63_RS00005 and FD63_RS00020

127. rxn12008, EC 2.5.1.-
   Isopentenyldiphosphate + all-trans-Heptaprenyl diphosphate -> PPi + H+ + Farnesylfarnesylgeraniol  (cytosol)
   Genes: FD63_RS12435

128. aminopeptidase, EC 3.4.13.18
   H2O + gly-asp-L <-> Glycine + L-Aspartate  (cytosol)
   Genes: FD63_RS11800 or FD63_RS15860 or FD63_RS17810

129. Gly-Phe aminopeptidase, EC 3.4.11.2
   H2O + Gly-Phe <-> Glycine + L-Phenylalanine  (cytosol)
   Genes: FD63_RS11800 or FD63_RS15860 or FD63_RS17810

130. aminopeptidase, EC 3.4.13.18
   H2O + L-alanylglycine <-> Glycine + L-Alanine  (cytosol)
   Genes: FD63_RS11800 or FD63_RS15860 or FD63_RS17810

131. Gly-Try aminopeptidase, EC 3.4.11.2
   H2O + Gly-Tyr <-> Glycine + L-Tyrosine  (cytosol)
   Genes: FD63_RS11800 or FD63_RS15860 or FD63_RS17810

132. aminopeptidase, EC 3.4.13.18
   H2O + Gly-Gln <-> Glycine + L-Glutamine  (cytosol)
   Genes: FD63_RS11800 or FD63_RS15860 or FD63_RS17810

133. Gly-Cys aminopeptidase, EC 3.4.11.2
   H2O + Gly-Cys <-> Glycine + L-Cysteine  (cytosol)
   Genes: FD63_RS11800 or FD63_RS15860 or FD63_RS17810

134. methionyl aminopeptidase
   H2O + gly-glu-L <-> L-Glutamate + Glycine  (cytosol)
   Genes: FD63_RS11800 or FD63_RS15860 or FD63_RS17810

135. 10-Formyltetrahydrofolate:L-glutamate ligase (ADP-forming), EC 6.3.2.12, 6.3.2.17
   ATP + L-Glutamate + 10-Formyltetrahydrofolate -> ADP + Phosphate + H+ + 10-Formyl-THF-L-glutamate  (cytosol)
   Genes: FD63_RS03970

136. methionyl aminopeptidase
   H2O + ala-L-glu-L <-> L-Glutamate + L-Alanine  (cytosol)
   Genes: FD63_RS11800 or FD63_RS15860 or FD63_RS17810

137. gamma-glutamyltranspeptidase family protein, EC 2.3.2.2
   L-Glutamate + H+ + L-3-Cyanoalanine -> H2O + CO2 + gamma-Glutamyl-3-aminopropiononitrile  (cytosol)
   Genes: FD63_RS07000 and FD63_RS14335

138. methionyl aminopeptidase
   H2O + ala-L-Thr-L <-> L-Alanine + L-Threonine  (cytosol)
   Genes: FD63_RS11800 or FD63_RS15860 or FD63_RS17810

139. aminopeptidase, EC 3.4.13.18
   H2O + Ala-Gln <-> L-Alanine + L-Glutamine  (cytosol)
   Genes: FD63_RS11800 or FD63_RS15860 or FD63_RS17810

140. aminopeptidase, EC 3.4.13.18
   H2O + ala-L-asp-L <-> L-Alanine + L-Aspartate  (cytosol)
   Genes: FD63_RS11800 or FD63_RS15860 or FD63_RS17810

141. aminopeptidase, EC 3.4.13.18
   H2O + Ala-His <-> L-Alanine + L-Histidine  (cytosol)
   Genes: FD63_RS11800 or FD63_RS15860 or FD63_RS17810

142. methionyl aminopeptidase
   H2O + H+ + met-L-ala-L <-> L-Alanine + L-Methionine  (cytosol)
   Genes: FD63_RS11800 or FD63_RS15860 or FD63_RS17810

143. aminopeptidase, EC 3.4.13.18
   H2O + Gly-Met <-> Glycine + L-Methionine  (cytosol)
   Genes: FD63_RS11800 or FD63_RS15860 or FD63_RS17810

144. Gly-Leu aminopeptidase, EC 3.4.11.2
   H2O + Gly-Leu <-> Glycine + L-Leucine  (cytosol)
   Genes: FD63_RS11800 or FD63_RS15860 or FD63_RS17810

145. methionyl aminopeptidase
   H2O + gly-asn-L <-> Glycine + L-Asparagine  (cytosol)
   Genes: FD63_RS11800 or FD63_RS15860 or FD63_RS17810

146. L-phenylalanine,tetrahydrobiopterin:oxygen oxidoreductase(4-hydroxylating), EC 1.14.16.1
   O2 + L-Phenylalanine + Tetrahydrobiopterin -> L-Tyrosine + 4a-Hydroxytetrahydrobiopterin  (cytosol)
   Genes: FD63_RS00335

147. 4a-hydroxytetrahydrobiopterin hydro-lyase, EC 4.2.1.96
   4a-Hydroxytetrahydrobiopterin <-> H2O + Dihydrobiopterin  (cytosol)
   Genes: FD63_RS09000

148. Methyltransferase, EC 2.1.1.-
   S-Adenosyl-L-methionine + Tetrahydropteroyltri-L-glutamate -> S-Adenosyl-homocysteine + H+ + 5-Methyltetrahydropteroyltri-L-glutamate  (cytosol)
   Genes: FD63_RS17965

149. 4-methyl-pentanoyl-ACP:malonyl-[acyl-carrier-protein] C-acyltransferase (decarboxylating), EC 2.3.1.0
   Malonyl-acyl-carrierprotein- + 4-methyl-pentanoyl-ACP -> CO2 + ACP + 6-methyl-3-oxo-heptanoyl-ACP  (cytosol)
   Genes: FD63_RS10005 and FD63_RS08885 and FD63_RS04305 and FD63_RS04325

150. 6-methyl-3-oxo-heptanoyl-ACP:NADP+ oxidoreductase, EC 1.1.1.0
   NADPH + H+ + 6-methyl-3-oxo-heptanoyl-ACP <-> NADP + 6-methyl-3-hydroxy-heptanoyl-ACP  (cytosol)
   Genes: FD63_RS04315 and FD63_RS01640 and FD63_RS10915

151. NAD kinase (dTTP), EC 2.7.1.23
   NAD + TTP <-> NADP + H+ + dTDP  (cytosol)
   Genes: FD63_RS11155

152. methionyl aminopeptidase
   H2O + gly-pro-L -> Glycine + L-Proline  (cytosol)
   Genes: FD63_RS11800 or FD63_RS15860 or FD63_RS17810

153. (S)-2-methylbutanoyl-CoA:oxygen 2,3-oxidoreductase, EC 1.3.99.2
   O2 + 2 2-Methylbutyryl-CoA -> 2 H2O + 2 Tiglyl-CoA  (cytosol)
   Genes: FD63_RS13065 and FD63_RS08410

154. FACOAL150(anteiso), EC 6.2.1.3
   ATP + CoA + fa4 -> PPi + AMP + fa4coa  (cytosol)
   Genes: FD63_RS10340

155. 6-methyl-heptanoyl-ACP:malonyl-[acyl-carrier-protein] C-acyltransferase (decarboxylating), EC 2.3.1.0
   Malonyl-acyl-carrierprotein- + 6-methyl-heptanoyl-ACP -> CO2 + ACP + 8-methyl-3-oxo-nonanoyl-ACP  (cytosol)
   Genes: FD63_RS10005 and FD63_RS04305 and FD63_RS08885 and FD63_RS04325

156. 8-methyl-3-oxo-nonanoyl-ACP:NADP+ oxidoreductase, EC 1.1.1.0
   NADPH + H+ + 8-methyl-3-oxo-nonanoyl-ACP <-> NADP + 8-methyl-3-hydroxy-nonanoyl-ACP  (cytosol)
   Genes: FD63_RS04315 and FD63_RS01640 and FD63_RS10915

157. NCAIR synthetase and NCAIR mutase
   ATP + H2CO3 + AIR -> ADP + Phosphate + H+ + 5'-Phosphoribosyl-4-carboxy-5-aminoimidazole  (cytosol)
   Genes: FD63_RS11260 and FD63_RS11255

158. 4-amino-5-hydroxymethyl-2-methylpyrimidine synthetase
   H2O + AIR <-> 0.5 O2 + Phosphate + H+ + Glycolaldehyde + Toxopyrimidine  (cytosol)
   Genes: FD63_RS14780

159. isoheptadecanoyl-lipoteichoic acid synthesis (n=24), linked, unsubstituted, EC 2.7.8.12
   24 CDPglycerol + Diglucosyl-1,2 diisoheptadecanoylglycerol <-> 24 CMP + 24 H+ + Isoheptadecanoyllipoteichoic acid (n=24), linked, unsubstituted  (cytosol)
   Genes: FD63_RS02380

160. Acetyl-CoA:carbon-dioxide ligase (ADP-forming), EC 6.4.1.2
   Acetyl-CoA + Carboxybiotin-carboxyl-carrier protein -> Malonyl-CoA + Holo-[carboxylase]  (cytosol)
   Genes: FD63_RS06630 and FD63_RS11915

161. stearoyl-lipoteichoic acid synthesis (n=24), linked, unsubstituted, EC 2.7.8.12
   24 CDPglycerol + Diglucosyl-1,2 distearoylglycerol <-> 24 CMP + 24 H+ + Stearoyllipoteichoic acid (n=24), linked, unsubstituted  (cytosol)
   Genes: FD63_RS02380

162. guanylate kinase (GMP:dATP)
   H+ + dATP + GMP <-> GDP + dADP  (cytosol)
   Genes: FD63_RS03115

163. RNA transcription
   -> RNA transcription  (cytosol)
   Genes: FD63_RS06750 and FD63_RS03765 and FD63_RS18935 and FD63_RS05635 and FD63_RS02415 and FD63_RS03615 and FD63_RS15180 and FD63_RS03610 and FD63_RS05530

164. alpha-N-arabinofuranosidase, EC 3.2.1.55
   2 H2O + Arabinan -> 3 L-Arabinose  (cytosol)
   Genes: FD63_RS05490

165. Ferrocytochrome-c:oxygen oxidoreductase, EC 1.7.2.1, 1.9.3.1
   O2 + 4 H+ + 4 Cytochrome c2+ <-> 2 H2O + 4 Cytochrome c3+  (cytosol)
   Genes: FD63_RS01930 or FD63_RS01935 or FD63_RS01945

166. aldehyde dehydrogenase (aminoacetaldehyde, NAD)
   H2O + NAD + Aminoacetaldehyde -> NADH + Glycine + 2 H+  (cytosol)
   Genes: FD63_RS18475 and FD63_RS11480

167. aminopeptidase, EC 3.4.13.18
   H2O + Ala-Leu -> L-Alanine + L-Leucine  (cytosol)
   Genes: FD63_RS11800 or FD63_RS15860 or FD63_RS17810

168. isotetradecanoyl-lipoteichoic acid synthesis (n=24), linked, unsubstituted, EC 2.7.8.12
   24 CDPglycerol + Diglucosyl-1,2 diisotetradecanoylglycerol <-> 24 CMP + 24 H+ + Isotetradecanoyllipoteichoic acid (n=24), linked, unsubstituted  (cytosol)
   Genes: FD63_RS02380

169. FACOAL170(anteiso), EC 6.2.1.3
   ATP + CoA + fa12 -> PPi + AMP + fa12coa  (cytosol)
   Genes: FD63_RS10340

170. 2-octaprenyl-6-methoxyphenol hydroxylase
   O2 + 2-Octaprenyl-6-methoxyphenol -> H2O + 2-Octaprenyl-6-methoxy-1,4-benzoquinone  (cytosol)
   Genes: FD63_RS03345

171. Protein biosynthesis
   -> Protein biosynthesis  (cytosol)
   Genes: FD63_RS03750 and FD63_RS03650 and FD63_RS11040 and FD63_RS07495 and FD63_RS05175 and FD63_RS03655 and FD63_RS03625 and FD63_RS03730 and FD63_RS03605 and FD63_RS11835 and FD63_RS17250 and FD63_RS03685 and FD63_RS18385 and FD63_RS10500 and FD63_RS18845 and FD63_RS03660 and FD63_RS18855 and FD63_RS01830 and FD63_RS11015 and FD63_RS07680 and FD63_RS05205 and FD63_RS10845 and FD63_RS03700 and FD63_RS02350 and FD63_RS07215 and FD63_RS03710 and FD63_RS04915 and FD63_RS06770 and FD63_RS04300 and FD63_RS03715 and FD63_RS17255 and FD63_RS03645 and FD63_RS03695 and FD63_RS03705 and FD63_RS03690 and FD63_RS05170 and FD63_RS03150 and FD63_RS03675 and FD63_RS03665 and FD63_RS15880 and FD63_RS17880 and FD63_RS03600 and FD63_RS03620 and FD63_RS07660 and FD63_RS05185 and FD63_RS03725 and FD63_RS10355 and FD63_RS06335 and FD63_RS07670 and FD63_RS11025 and FD63_RS06050 and FD63_RS05535 and FD63_RS05520 and FD63_RS18940 and FD63_RS03640 and FD63_RS03670 and FD63_RS03680 and FD63_RS03595 and FD63_RS09060 and FD63_RS18380 and FD63_RS03740 and FD63_RS12205 and FD63_RS01770 and FD63_RS06110 and FD63_RS11020 and FD63_RS02000 and FD63_RS03760 and FD63_RS03720 and FD63_RS03735 and FD63_RS03755 and FD63_RS03770 and FD63_RS07675 and FD63_RS07685

172. 12-methyl-tridecanoyl-ACP:malonyl-[acyl-carrier-protein] C-acyltransferase (decarboxylating), EC 2.3.1.0
   Malonyl-acyl-carrierprotein- + 12-methyl-tridecanoyl-ACP -> CO2 + ACP + 14-methyl-3-oxo-pentadecanoyl-ACP  (cytosol)
   Genes: FD63_RS10005 and FD63_RS04305 and FD63_RS08885 and FD63_RS04325

173. 14-methyl-3-oxo-pentadecanoyl-ACP:NADP+ oxidoreductase, EC 1.1.1.0
   NADPH + H+ + 14-methyl-3-oxo-pentadecanoyl-ACP <-> NADP + 14-methyl-3-hydroxy-pentadecanoyl-ACP  (cytosol)
   Genes: FD63_RS04315 and FD63_RS01640 and FD63_RS10915

174. Adenosine 3',5'-bisphosphate 3'-phosphohydrolase, EC 3.1.3.7
   H2O + Adenosine 3-5-bisphosphate -> Phosphate + AMP  (cytosol)
   Genes: FD63_RS13185

175. 2-Acetolactate methylmutase, EC 5.4.99.3
   ALCTT <-> 2-Oxo-3-hydroxyisovalerate  (cytosol)
   Genes: FD63_RS14790

176. 3-Oxooctodecanoyl-ACP:malonyl-[acyl-carrier-protein] C-acyltransferase (decarboxylating), EC 2.3.1.0
   hexadecanoyl-acp + Malonyl-acyl-carrierprotein- -> CO2 + ACP + 3-Oxooctodecanoyl-ACP  (cytosol)
   Genes: FD63_RS10005 and FD63_RS08885 and FD63_RS04305 and FD63_RS04325

177. 3-Hydroxyoctodecanoyl-ACP:NADP+ oxidoreductase, EC 1.1.1.0
   NADPH + H+ + 3-Oxooctodecanoyl-ACP <-> NADP + 3-Hydroxyoctodecanoyl-ACP  (cytosol)
   Genes: FD63_RS04315 and FD63_RS01640 and FD63_RS10915

178. rxn04132
   H2O + 5-Hydroxyisourate -> CO2 + H+ + (R)-Allantoin  (cytosol)

179. anteisopentadecanoyl-lipoteichoic acid synthesis (n=24), linked, unsubstituted, EC 2.7.8.12
   24 CDPglycerol + Diglucosyl-1,2 dianteisopentadecanoylglycerol <-> 24 CMP + 24 H+ + Anteisopentadecanoyllipoteichoic acid (n=24), linked, unsubstituted  (cytosol)
   Genes: FD63_RS02380

180. anteisoheptadecanoyl-lipoteichoic acid synthesis (n=24), linked, unsubstituted, EC 2.7.8.12
   24 CDPglycerol + Diglucosyl-1,2 dianteisoheptadecanoylglycerol <-> 24 CMP + 24 H+ + Anteisoheptadecanoyllipoteichoic acid (n=24), linked, unsubstituted  (cytosol)
   Genes: FD63_RS02380

181. D-mannose-6-phosphate aldose-ketose-isomerase, EC 5.3.1.8
   D-mannose-6-phosphate <-> D-fructose-6-phosphate  (cytosol)
   Genes: FD63_RS15975

182. ATP:D-fructose 6-phosphotransferase, EC 2.7.1.1, 2.7.1.4
   ATP + D-Fructose <-> ADP + H+ + D-fructose-6-phosphate  (cytosol)
   Genes: FD63_RS17505

183. D-glucose-6-phosphate aldose-ketose-isomerase, EC 5.3.1.9
   D-glucose-6-phosphate <-> D-fructose-6-phosphate  (cytosol)
   Genes: FD63_RS07355

184. FACOAL140(ISO), EC 6.2.1.3
   ATP + CoA + fa1 -> PPi + AMP + fa1coa  (cytosol)
   Genes: FD63_RS10340

185. beta-glucosidase (methyl-alpha-D-glucoside), EC 3.2.1.21
   H2O + alpha-Methyl-D-glucoside <-> D-Glucose + Methanol  (cytosol)
   Genes: FD63_RS11720 and FD63_RS07965 and FD63_RS02025

186. D-glucose aldose-ketose-isomerase, EC 5.3.1.5
   D-Glucose <-> D-Fructose  (cytosol)
   Genes: FD63_RS18770 and FD63_RS07300

187. beta-glucosidase, EC 3.2.1.21
   H2O + beta-Methylglucoside <-> D-Glucose + Methanol  (cytosol)
   Genes: FD63_RS07965 and FD63_RS02025 and FD63_RS11720

188. malonate carboxy-lyase (biotin-independent/biotin-dependent), EC 4.1.1.88, 4.1.1.89
   H+ + Malonate -> CO2 + Acetate  (cytosol)
   Genes: FD63_RS17595 and FD63_RS17600 and FD63_RS17610 and FD63_RS17615 and FD63_RS17605

189. Glycerone phosphate phosphohydrolase (alkaline optimum), EC 3.1.3.1, 3.1.3.2
   H2O + Glycerone-phosphate -> Phosphate + Glycerone  (cytosol)
   Genes: FD63_RS06345

190. glycerol-3-phosphate: acyl-coa acyltransferase (16:0), EC 2.3.1.15
   H+ + Glycerol-3-phosphate + Palmitoyl-CoA -> CoA + 1-hexadecanoyl-sn-glycerol 3-phosphate  (cytosol)
   Genes: FD63_RS18650

191. palmitoyl-1-acylglycerol-3-phosphate O-acyltransferase, EC 2.3.1.51
   Palmitoyl-CoA + 1-hexadecanoyl-sn-glycerol 3-phosphate -> CoA + 1,2-dihexadecanoyl-sn-glycerol 3-phosphate  (cytosol)
   Genes: FD63_RS17730 and FD63_RS00895 and FD63_RS17110

192. FACOAL170(ISO), EC 6.2.1.3
   ATP + CoA + fa11 -> PPi + AMP + fa11coa  (cytosol)
   Genes: FD63_RS10340

193. isopentadecanoyl-lipoteichoic acid synthesis (n=24), linked, unsubstituted, EC 2.7.8.12
   24 CDPglycerol + Diglucosyl-1,2 diisopentadecanoylglycerol <-> 24 CMP + 24 H+ + Isopentadecanoyllipoteichoic acid (n=24), linked, unsubstituted  (cytosol)
   Genes: FD63_RS02380

194. FACOAL150(ISO), EC 6.2.1.3
   ATP + CoA + fa3 -> PPi + AMP + fa3coa  (cytosol)
   Genes: FD63_RS10340

195. Dihydrolipoamide:NAD+ oxidoreductase, EC 1.8.1.4
   NAD + Dihydrolipoamide <-> NADH + H+ + Lipoamide  (cytosol)
   Genes: FD63_RS08275 or FD63_RS16375

196. 6-phospho-beta-D-glucosyl-(1->4)-D-glucose 6-phosphoglucohydrolase, EC 3.2.1.86
   H2O + cellobiose 6-phoshate -> D-Glucose + D-glucose-6-phosphate  (cytosol)
   Genes: FD63_RS01915

197. myristoyl-lipoteichoic acid synthesis (n=24), linked, unsubstituted, EC 2.7.8.12
   24 CDPglycerol + Diglucosyl-1,2 dimyristoylglycerol <-> 24 CMP + 24 H+ + Myristoyllipoteichoic acid (n=24), linked, unsubstituted  (cytosol)
   Genes: FD63_RS02380

198. CDP-glycerol:poly(glycerophosphate) glycerophosphotransferase, EC 2.7.8.12
   45 CDPglycerol + N-Acetyl-beta-D-mannosaminyl-1,4-N-acetyl-D- glucosaminyldiphosphoundecaprenol <-> 45 CMP + 45 H+ + Prenol-45n teichoic acid  (cytosol)
   Genes: FD63_RS02380

199. rxn04133
   H2O + 5-Hydroxyisourate -> CO2 + H+ + Allantoin  (cytosol)

200. Nomega,Nomega'-dimethyl-L-arginine dimethylamidohydrolase, EC 3.5.3.18
   H2O + NG,NG-Dimethyl-L-arginine -> Citrulline + (CH3)2NH  (cytosol)
   Genes: FD63_RS08035

201. palmitoyl-lipoteichoic acid synthesis (n=24), linked, unsubstituted, EC 2.7.8.12
   24 CDPglycerol + Diglucosyl-1,2 dipalmitoylglycerol <-> 24 CMP + 24 H+ + Palmitoyllipoteichoic acid (n=24), linked, unsubstituted  (cytosol)
   Genes: FD63_RS02380

202. Acetamide amidohydrolase, EC 3.5.1.4
   H2O + Acetamide -> NH3 + Acetate  (cytosol)
   Genes: FD63_RS08635 and FD63_RS09045

203. 8-methyl-nonanoyl-ACP:malonyl-[acyl-carrier-protein] C-acyltransferase (decarboxylating), EC 2.3.1.0
   Malonyl-acyl-carrierprotein- + 8-methyl-nonanoyl-ACP -> CO2 + ACP + 10-methyl-3-oxo-undecanoyl-ACP  (cytosol)
   Genes: FD63_RS10005 and FD63_RS08885 and FD63_RS04305 and FD63_RS04325

204. 10-methyl-3-oxo-undecanoyl-ACP:NADP+ oxidoreductase, EC 1.1.1.0
   NADPH + H+ + 10-methyl-3-oxo-undecanoyl-ACP <-> NADP + 10-methyl-3-hydroxy-undecanoyl-ACP  (cytosol)
   Genes: FD63_RS04315 and FD63_RS01640 and FD63_RS10915

205. protein-dithiol:NADP+ oxidoreductase, EC 1.8.1.8
   NADP + Protein dithiol <-> NADPH + H+ + Protein disulfide  (cytosol)
   Genes: FD63_RS17030

206. 2-Methylpropanoyl-CoA:oxygen 2,3-oxidoreductase, EC 1.3.99.2
   O2 + 2 Isobutyryl-CoA -> 2 H2O + 2 Methacrylyl-CoA  (cytosol)
   Genes: FD63_RS13065 and FD63_RS08410

207. 10-methyl-undecanoyl-ACP:malonyl-[acyl-carrier-protein] C-acyltransferase (decarboxylating), EC 2.3.1.0
   Malonyl-acyl-carrierprotein- + 10-methyl-undecanoyl-ACP -> CO2 + ACP + 12-methyl-3-oxo-tridecanoyl-ACP  (cytosol)
   Genes: FD63_RS10005 and FD63_RS04305 and FD63_RS08885 and FD63_RS04325

208. 12-methyl-3-oxo-tridecanoyl-ACP:NADP+ oxidoreductase, EC 1.1.1.0
   NADPH + H+ + 12-methyl-3-oxo-tridecanoyl-ACP <-> NADP + 12-methyl-3-hydroxy-tridecanoyl-ACP  (cytosol)
   Genes: FD63_RS04315 and FD63_RS01640 and FD63_RS10915

209. menaquinone biosynthesis protein-related, EC 2.5.1.64, 4.1.1.71, 4.1.3.-
   2-Oxoglutarate + H+ + Isochorismate -> CO2 + Pyruvate + SHCHC  (cytosol)

210. 2-Acetolactate pyruvate-lyase (carboxylating), EC 2.2.1.6
   TPP + ALCTT <-> Pyruvate + 2-Hydroxyethyl-ThPP  (cytosol)
   Genes: FD63_RS14800 and FD63_RS14795

211. (S)-2-Aceto-2-hydroxybutanoate pyruvate-lyase (carboxylating), EC 2.2.1.6
   2-Oxobutyrate + 2-Hydroxyethyl-ThPP <-> TPP + 2-Aceto-2-hydroxybutanoate  (cytosol)
   Genes: FD63_RS14800 and FD63_RS14795

212. peptide-methionine:thioredoxin-disulfide S-oxidoreductase, EC 1.8.4.12
   H2O + trdox + Peptide-L-methionine <-> trdrd + Peptide-L-methionine (R)-S-oxide  (cytosol)
   Genes: FD63_RS16500

213. hydrogen peroxide reductase (thioredoxin), EC 1.11.1.-
   H2O2 + trdrd -> 2 H2O + trdox  (cytosol)
   Genes: FD63_RS13630 and FD63_RS02225